Vancomycin resistance - Vibrio sp. STUT-A16
KEGG pathway vis01502
Organism: Vibrio sp. STUT-A16 (Prokaryotes > Bacteria > other Gammaproteobacteria > Vibrio)
Derived from the reference map by orthology, which does not show that the pathway is active here.
Only part of this genome's gene assignments is listed here.
Class: Human Diseases > Drug resistance: antimicrobial

Vancomycin (VCM) is a glycopeptide antibiotic agent that inhibits the synthesis of peptidolgycan in the production of bacterial cell walls. It is active in most Gram-positive bacteria and acts by binding to the D-Ala-D-Ala C-terminus of pentapeptide, thus blocking the addition of subunits to the peptidoglycan backbone. The resistance to VCM was first described among enterococci in the late 1980s in Europe. Subsequently, vancomycin-resistant enteococci (VRE) have been observed in many countries. The genes encoding resistance are carried on plasmids that can tranfer themselves from cell to cell and on tranponsons that can jump from plamids to the chromosome. Up to now, at least six resistance operon types are characterized, namely VanA, VanB, VanC, VanD, VanE and VanG. The VanA and VanB operons are detected on plasmids or in the chromosome, whereas the rest are found in the chromosome. In addition, Streptomyces, which is non-pathogenic, non-glycopeptide-producing actinomycete, also shows high-level resistance to VCM. In Streptomyces, novel genes (vanK and vanJ) are characterized with no counterparts found in the resistance clusters of pathogenic bacteria. The expression of vancomycin resistance pathway is induced by the VanS-VanR two component system, and D-Ala-D-Lac or D-Ala-D-Ser dipsipeptides are formed in place of D-Ala-D-Ala dipeptide. Thus, VCM cannot bind to pentadepsipeptide[D-Lac] or pentadepsipeptide[D-Ser]. The D-Ala-D-Lac variation shows high levels of resistance to VCM, especially in VanA type, wheras the D-Ala-D-Ser variation shows low levels of resistance. The modified pepidoglycan can interact with cross-linking enzymes (PBPs), thus cell wall is successfully formed.

## Genes
* mraY (VspSTUT16_26540): phospho-N-acetylmuramoyl-pentapeptide-transferase [K01000; EC 2.7.8.13]
* alr2 (VspSTUT16_47040): alanine racemase 2 [K01775; EC 5.1.1.1]
* ddl (VspSTUT16_31730): D-alanine-D-alanine ligase [K01921; EC 6.3.2.4]
* murF (VspSTUT16_26550): UDP-N-acetylmuramoyl-tripeptide--D-alanyl-D-alanine ligase [K01929; EC 6.3.2.10]
* murG (VspSTUT16_26510): UDP-N-acetylglucosamine--N-acetylmuramyl-(pentapeptide) pyrophosphoryl-undecaprenol N-acetylglucosamine transferase [K02563; EC 2.4.1.227]
